Metabolism of xenobiotics by cytochrome P450 in Gardnerella vaginalis 284V
Subsystem of 698950.3 (emmamglass/Gardnerella_Pangenome), a genome-scale metabolic model of Gardnerella vaginalis 284V. It holds 20 reactions and 2 genes.
The model file names no subsystems; reactions are grouped by the subsystem or pathway that their identifiers have in BiGG, VMH, KEGG or MetaCyc, so a group may be only a fragment of its pathway.
Gene identifiers with a prefix, such as gvg:HMPREF0421_20841, appear to be sequence matches in KEGG and can belong to other species.

reaction | equation | compartment | EC | gene rule | PMID
Trichloroethanol:NAD+ oxidoreductase | Chloral hydrate + NADH + H+ ⇌ Trichloroethanol + H2O + NAD | cytosol | 1.1.1.1 | gvg:HMPREF0421_20841 | -
glutathione-S-transferase | GSH + 2,3-Epoxyaflatoxin B1 ⇌ Aflatoxin B1exo-8,9-epoxide-GSH | cytosol | 2.5.1.18 | abs:AZOBR_p1130155 | -
1,1-Dichloroethylene-Epoxide:Glutathione S-(Chloroepoxyethyl)Transferase [2-(S-Glutathionyl)Acetyl-Chloride-Forming] | 2,2-Dichlorooxirane + GSH ⇌ 2-(S-Glutathionyl)acetyl chloride + Cl- + H+ | cytosol | 2.5.1.18 | abs:AZOBR_p1130155 | -
Trichloroethene:Glutathione S-(1,2-Dichlorovinyl)Transferase | TCE + GSH ⇌ DCVG + H+ + Cl- | cytosol | 2.5.1.18 | abs:AZOBR_p1130155 | -
2-(S-Glutathionyl)Acetyl-Chloride:Glutathione 2-(S-Glutathionyl)Acetyltransferase | GSH + 2-(S-Glutathionyl)acetyl chloride ⇌ 2-(S-Glutathionyl)acetyl glutathione + H+ + Cl- | cytosol | 2.5.1.18 | abs:AZOBR_p1130155 | -
Chloroacetyl-Chloride:Glutathione S-Chloroacetyltransferase | Chloroacetyl chloride + GSH ⇌ S-(2-Chloroacetyl)glutathione + H+ + Cl- | cytosol | 2.5.1.18 | abs:AZOBR_p1130155 | -
1-Nitro-5-Hydroxy-6-Glutathionyl-5,6-Dihydronaphthalene Glutathione-Lyase (Epoxide-Forming) | 1-Nitronaphthalene-5,6-oxide + GSH ⇌ 1-Nitro-5-hydroxy-6-glutathionyl-5,6-dihydronaphthalene | cytosol | 2.5.1.18 | abs:AZOBR_p1130155 | -
1-Nitro-7-Hydroxy-8-Glutathionyl-7,8-Dihydronaphthalene Glutathione-Lyase (Epoxide-Forming) | 1-Nitronaphthalene-7,8-oxide + GSH ⇌ 1-Nitro-7-hydroxy-8-glutathionyl-7,8-dihydronaphthalene | cytosol | 2.5.1.18 | abs:AZOBR_p1130155 | -
2,3-Dihydro-2-S-Glutathionyl-3-Hydroxy Bromobenzene Glutathione-Lyase (Epoxide-Forming) | Bromobenzene-2,3-oxide + GSH ⇌ 2,3-Dihydro-2-S-glutathionyl-3-hydroxy bromobenzene | cytosol | 2.5.1.18 | abs:AZOBR_p1130155 | -
7,8-dihydro-7-hydroxy-8-S-glutathionyl-benzo[a]pyrene hydrolase | Benzo[a]pyrene-cis-7,8-dihydrodiol + GSH ⇌ 7,8-Dihydro-7-hydroxy-8-S-glutathionyl-benzo[a]pyrene + H2O | cytosol | 2.5.1.18 | abs:AZOBR_p1130155 | -
(1S)-Hydroxy-(2S)-Glutathionyl-1,2-Dihydronaphthalene Glutathione-Lyase (Epoxide-Forming) | (1S,2R)-Naphthalene epoxide + GSH ⇌ (1S)-Hydroxy-(2S)-glutathionyl-1,2-dihydronaphthalene | cytosol | 2.5.1.18 | abs:AZOBR_p1130155 | -
S-(2,2-Dichloro-1-Hydroxy)Ethyl-Glutathione 2,2-Dichloroacetaldehyde-Lyase (Glutathione-Forming) | 2,2-Dichloroacetaldehyde + GSH ⇌ S-(2,2-Dichloro-1-hydroxy)ethyl glutathione | cytosol | 2.5.1.18 | abs:AZOBR_p1130155 | -
4,5-Dihydro-4-Hydroxy-5-S-Glutathionyl-Benzo[A]Pyrene Glutathione-Lyase (Epoxide-Forming) | Benzo[a]pyrene-4,5-oxide + GSH ⇌ 4,5-Dihydro-4-hydroxy-5-S-glutathionyl-benzo[a]pyrene | cytosol | 2.5.1.18 | abs:AZOBR_p1130155 | -
2-Bromoacetaldehyde:Glutathione S-(Formylmethyl)Transferase | 2-Bromoacetaldehyde + GSH ⇌ HBr + S-(Formylmethyl)glutathione + H+ | cytosol | 2.5.1.18 | abs:AZOBR_p1130155 | -
1,2-Dibromoethane:Glutathione Ethylenetransferase | 1,2-Dibromoethane + GSH ⇌ Glutathione episulfonium ion + H+ + 2 HBr | cytosol | 2.5.1.18 | abs:AZOBR_p1130155 | -
(1R)-Glutathionyl-(2R)-Hydroxy-1,2-Dihydronaphthalene Glutathione-Lyase (Epoxide-Forming) | GSH + (1S,2R)-Naphthalene epoxide ⇌ (1R)-Glutathionyl-(2R)-hydroxy-1,2-dihydronaphthalene | cytosol | 2.5.1.18 | abs:AZOBR_p1130155 | -
3,4-Dihydro-3-Hydroxy-4-S-Glutathionyl Bromobenzene Glutathione-Lyase (Epoxide-Forming) | Bromobenzene-3,4-oxide + GSH ⇌ 3,4-Dihydro-3-hydroxy-4-S-glutathionyl bromobenzene | cytosol | 2.5.1.18 | abs:AZOBR_p1130155 | -
1-Nitro-5-Glutathionyl-6-Hydroxy-5,6-Dihydronaphthalene Glutathione-Lyase (Epoxide-Forming) | GSH + 1-Nitronaphthalene-5,6-oxide ⇌ 1-Nitro-5-glutathionyl-6-hydroxy-5,6-dihydronaphthalene | cytosol | 2.5.1.18 | abs:AZOBR_p1130155 | -
(1R)-Hydroxy-(2R)-Glutathionyl-1,2-Dihydronaphthalene Glutathione-Lyase (Epoxide-Forming) | (1R,2S)-Naphthalene epoxide + GSH ⇌ (1R)-Hydroxy-(2R)-glutathionyl-1,2-dihydronaphthalene | cytosol | 2.5.1.18 | abs:AZOBR_p1130155 | -
1-Nitro-7-Glutathionyl-8-Hydroxy-7,8-Dihydronaphthalene Glutathione-Lyase (Epoxide-Forming) | GSH + 1-Nitronaphthalene-7,8-oxide ⇌ 1-Nitro-7-glutathionyl-8-hydroxy-7,8-dihydronaphthalene | cytosol | 2.5.1.18 | abs:AZOBR_p1130155 | -

Genes: gvg:HMPREF0421_20841, abs:AZOBR_p1130155